Cysteine Metabolism in Methanothrix soehngenii
Subsystem of Methanosaeta_concilii_constrained_20150305.1_ADP_reaction_Biomass_ATP_ECHH_removed (SystemsBioinformatics/pub-data), a genome-scale metabolic model of Methanothrix soehngenii. It holds 5 reactions and 7 genes.
The model file names no subsystems; reactions are grouped by the subsystem or pathway that their identifiers have in BiGG, VMH, KEGG or MetaCyc, so a group may be only a fragment of its pathway.

- NAD+ + L-sulfolactate <=> 3-Sulfopyruvate + H+ + NADH in the cytosol. L-sulfolactate dehydrogenase (NAD+) (EC 1.1.1.272), encoded by Mbar_A0309.
- H2O + Sulfate + ATP + GTP => Diphosphate + Phosphate + GDP + Adenosine 5-phosphosulfate in the cytosol. Sulfate adenyltransferase (EC 2.7.7.4), encoded by SA0506.
- ATP + Adenosine 5-phosphosulfate => 3-Phosphoadenylyl sulfate + H+ + ADP in the cytosol. adenylyl-sulfate kinase (EC 2.7.1.25), encoded by SA2456.
- 3-Phosphoadenylyl sulfate + Reduced thioredoxin => Sulfite + 2 H+ + Oxidized thioredoxin + Adenosine 3,5-bisphosphate in the cytosol. phosphoadenylyl-sulfate reductase (thioredoxin) (EC 1.8.4.8), encoded by (b2762) and (b2582) or (b3781) and (b2762).
- Mercaptopyruvate + Hydrogen cyanide => Pyruvate + Thiocyanate + H+ in the cytosol. _3-mercaptopyruvate sulfurtransferase (EC 2.8.1.2), encoded by b2521.